Glycolysis / Gluconeogenesis;Carbon fixation in an organism or community that the file does not name
Subsystem of model_An gapfilled from CarveMe reactions (pramotec/GSMN_chlamy), a genome-scale metabolic model of an organism or community that the file does not name. It holds 6 reactions.
The model file names no subsystems; reactions are grouped by the subsystem or pathway that their identifiers have in BiGG, VMH, KEGG or MetaCyc, so a group may be only a fragment of its pathway.

reaction | equation | compartment | EC | gene rule | PMID
PGKf: phosphoglycerate kinase, flagellar | 3-Phospho-D-glyceroyl phosphate + ADP ⇌ 3-Phospho-D-glycerate + ATP | flagellum | 2.7.2.3 | - | -
PGKh: phosphoglycerate kinase, chloroplast | 3-Phospho-D-glyceroyl phosphate + ADP ⇌ 3-Phospho-D-glycerate + ATP | chloroplast | 2.7.2.3 | - | -
PGKm: phosphoglycerate kinase, mitochondrial | 3-Phospho-D-glyceroyl phosphate + ADP ⇌ 3-Phospho-D-glycerate + ATP | mitochondria | 2.7.2.3 | - | -
PYKf: pyruvate kinase, flagellar | ADP + H+ + Phosphoenolpyruvate → ATP + Pyruvate | flagellum | 2.7.1.40 | - | -
PYKm: pyruvate kinase, mitochondrial | ADP + H+ + Phosphoenolpyruvate → ATP + Pyruvate | mitochondria | 2.7.1.40 | - | -
TPIh: triosephosphate isomerase | Dihydroxyacetone phosphate ⇌ D-glyceraldehyde 3-phosphate | chloroplast | 5.3.1.1 | - | -